# Cardiolipin Biosynthesis CL(i-14:0/i-15:0/i-24:0/a-17:0)[rac] (PW599452)

Organism: Bos taurus
Category: Metabolic
Propagated by homology from PW450628

## Description
Cardiolipin (CL) is an important component of the inner mitochondrial membrane where it constitutes about 20% of the total lipid composition. It is essential for the optimal function of numerous enzymes that are involved in mitochondrial energy metabolism (Wikipedia). Cardiolipin biosynthesis occurs mainly in the mitochondria, but there also exists an alternative synthesis route for CDP-diacylglycerol that takes place in the endoplasmic reticulum. This second route may supplement this pathway. All membrane-localized enzymes are coloured dark green in the image. First, dihydroxyacetone phosphate (or glycerone phosphate) from glycolysis is used by the cytosolic enzyme glycerol-3-phosphate dehydrogenase [NAD(+)] to synthesize sn-glycerol 3-phosphate. Second, the mitochondrial outer membrane enzyme glycerol-3-phosphate acyltransferase esterifies an acyl-group to the sn-1 position of sn-glycerol 3-phosphate to form 1-acyl-sn-glycerol 3-phosphate (lysophosphatidic acid or LPA). Third, the enzyme 1-acyl-sn-glycerol-3-phosphate acyltransferase converts LPA into phosphatidic acid (PA or 1,2-diacyl-sn-glycerol 3-phosphate) by esterifying an acyl-group to the sn-2 position of the glycerol backbone. PA is then transferred to the inner mitochondrial membrane to continue cardiolipin synthesis. Fourth, magnesium-dependent phosphatidate cytidylyltransferase catalyzes the conversion of PA into CDP-diacylglycerol. Fifth, CDP-diacylglycerol--glycerol-3-phosphate 3-phosphatidyltransferase synthesizes phosphatidylglycerophosphate (PGP). Sixth, phosphatidylglycerophosphatase and protein-tyrosine phosphatase dephosphorylates PGP to form phosphatidylglycerol (PG). Last, cardiolipin synthase catalyzes the synthesis of cardiolipin by transferring a phosphatidyl group from a second CDP-diacylglycerol to PG. It requires a divalent metal cation cofactor.

## Reactions among these elements
1. Dihydroxyacetone phosphate + NADH => Glycerol 3-phosphate + NAD; catalysed by Glycerol-3-phosphate dehydrogenase [NAD(+)], cytoplasmic (GPD1)
2. Isotetradecanoyl-CoA + Glycerol 3-phosphate => Coenzyme A + LysoPA(i-14:0/0:0); catalysed by Glycerol-3-phosphate acyltransferase
3. LysoPA(i-14:0/0:0) + Isopentadecanoyl-CoA => PA(i-14:0/i-15:0) + Coenzyme A; catalysed by 1-Acyl-sn-glycerol-3-phosphate acyltransferase epsilon
4. Cytidine triphosphate + PA(i-14:0/i-15:0) => Pyrophosphate + CDP-DG(i-14:0/i-15:0); catalysed by Phosphatidate cytidylyltransferase 2
5. CDP-DG(i-14:0/i-15:0) + Glycerol 3-phosphate => PGP(i-14:0/i-15:0) + Cytidine monophosphate; catalysed by CDP-diacylglycerol--glycerol-3-phosphate 3-phosphatidyltransferase, mitochondrial

## Proteins
Glycerol-3-phosphate dehydrogenase [NAD(+)], cytoplasmic (GPD1, Q5EA88); Glycerol-3-phosphate dehydrogenase [NAD(+)], cytoplasmic (GPD1, Q2HJE6); Phosphatidate cytidylyltransferase 2 (CDS2, A0JNC1); CDP-diacylglycerol--glycerol-3-phosphate 3-phosphatidyltransferase, mitochondrial (PGS1, Q2KJ28); Glycerol-3-phosphate acyltransferase; 1-Acyl-sn-glycerol-3-phosphate acyltransferase epsilon; Phosphatidylglycerophosphatase and protein-tyrosine phosphatase 1; Cardiolipin synthase

## Genes in the diagram
GPAM, AGPAT4, PTPMT1, CRLS1

## Metabolites
CDP-DG(i-14:0/i-15:0); CDP-DG(i-24:0/a-17:0); Coenzyme A; Cytidine monophosphate; Cytidine triphosphate; Dihydroxyacetone phosphate; Glycerol 3-phosphate; Hydrogen Ion; Isopentadecanoyl-CoA; Isotetradecanoyl-CoA; LysoPA(i-14:0/0:0); NAD; NADH; PA(i-14:0/i-15:0); PG(16:0/16:0); PGP(i-14:0/i-15:0); Phosphate; Pyrophosphate; Water